Platelet glycoprotein 4 (gene CD36, UniProt P16671, HMDBP02136, locus 7q11.2); also called CD36 antigen, FAT, Fatty acid translocase, GPIIIB, GPIV, Glycoprotein IIIb, Leukocyte differentiation antigen CD36, PAS IV, PAS-4 protein, Platelet collagen receptor, Platelet glycoprotein IV, Thrombospondin receptor (part 20 of 36)

Organism: Homo sapiens

Associated metabolites:
TG(18:1(9Z)/18:4(6Z,9Z,12Z,15Z)/24:1(15Z)) (PMID 22753953); TG(18:1(9Z)/18:4(6Z,9Z,12Z,15Z)/18:2(9Z,12Z)) (PMID 22753953); TG(18:1(9Z)/18:4(6Z,9Z,12Z,15Z)/18:3(6Z,9Z,12Z)) (PMID 22753953); TG(18:1(9Z)/18:4(6Z,9Z,12Z,15Z)/20:2n6) (PMID 22753953); TG(18:1(9Z)/18:4(6Z,9Z,12Z,15Z)/20:3n6) (PMID 22753953); TG(18:1(9Z)/18:4(6Z,9Z,12Z,15Z)/20:4(5Z,8Z,11Z,14Z)) (PMID 22753953); TG(18:1(9Z)/18:4(6Z,9Z,12Z,15Z)/22:2(13Z,16Z)) (PMID 22753953); TG(18:1(9Z)/18:4(6Z,9Z,12Z,15Z)/22:4(7Z,10Z,13Z,16Z)) (PMID 22753953); TG(18:1(9Z)/18:4(6Z,9Z,12Z,15Z)/22:5(4Z,7Z,10Z,13Z,16Z)) (PMID 22753953); TG(18:1(9Z)/18:4(6Z,9Z,12Z,15Z)/18:3(9Z,12Z,15Z)) (PMID 22753953); TG(18:1(9Z)/18:4(6Z,9Z,12Z,15Z)/18:4(6Z,9Z,12Z,15Z)) (PMID 22753953); TG(18:1(9Z)/18:4(6Z,9Z,12Z,15Z)/20:4(8Z,11Z,14Z,17Z)) (PMID 22753953); TG(18:1(9Z)/18:4(6Z,9Z,12Z,15Z)/20:5(5Z,8Z,11Z,14Z,17Z)) (PMID 22753953); TG(18:1(9Z)/18:4(6Z,9Z,12Z,15Z)/22:5(7Z,10Z,13Z,16Z,19Z)) (PMID 22753953); TG(18:1(9Z)/18:4(6Z,9Z,12Z,15Z)/22:6(4Z,7Z,10Z,13Z,16Z,19Z)) (PMID 22753953); TG(18:1(9Z)/18:4(6Z,9Z,12Z,15Z)/O-18:0) (PMID 22753953); TG(18:1(9Z)/20:4(8Z,11Z,14Z,17Z)/18:1(9Z)) (PMID 22753953); TG(18:1(9Z)/20:4(8Z,11Z,14Z,17Z)/20:1(11Z)) (PMID 22753953); TG(18:1(9Z)/20:4(8Z,11Z,14Z,17Z)/20:3(5Z,8Z,11Z)) (PMID 22753953); TG(18:1(9Z)/20:4(8Z,11Z,14Z,17Z)/22:1(13Z)) (PMID 22753953); TG(18:1(9Z)/20:4(8Z,11Z,14Z,17Z)/24:1(15Z)) (PMID 22753953); TG(18:1(9Z)/20:4(8Z,11Z,14Z,17Z)/18:2(9Z,12Z)) (PMID 22753953); TG(18:1(9Z)/20:4(8Z,11Z,14Z,17Z)/18:3(6Z,9Z,12Z)) (PMID 22753953); TG(18:1(9Z)/20:4(8Z,11Z,14Z,17Z)/20:2n6) (PMID 22753953); TG(18:1(9Z)/20:4(8Z,11Z,14Z,17Z)/20:3n6) (PMID 22753953); TG(18:1(9Z)/20:4(8Z,11Z,14Z,17Z)/20:4(5Z,8Z,11Z,14Z)) (PMID 22753953); TG(18:1(9Z)/20:4(8Z,11Z,14Z,17Z)/22:2(13Z,16Z)) (PMID 22753953); TG(18:1(9Z)/20:4(8Z,11Z,14Z,17Z)/22:4(7Z,10Z,13Z,16Z)) (PMID 22753953); TG(18:1(9Z)/20:4(8Z,11Z,14Z,17Z)/22:5(4Z,7Z,10Z,13Z,16Z)) (PMID 22753953); TG(18:1(9Z)/20:4(8Z,11Z,14Z,17Z)/18:3(9Z,12Z,15Z)) (PMID 22753953); TG(18:1(9Z)/20:4(8Z,11Z,14Z,17Z)/18:4(6Z,9Z,12Z,15Z)) (PMID 22753953); TG(18:1(9Z)/20:4(8Z,11Z,14Z,17Z)/20:4(8Z,11Z,14Z,17Z)) (PMID 22753953); TG(18:1(9Z)/20:4(8Z,11Z,14Z,17Z)/20:5(5Z,8Z,11Z,14Z,17Z)) (PMID 22753953); TG(18:1(9Z)/20:4(8Z,11Z,14Z,17Z)/22:5(7Z,10Z,13Z,16Z,19Z)) (PMID 22753953); TG(18:1(9Z)/20:4(8Z,11Z,14Z,17Z)/22:6(4Z,7Z,10Z,13Z,16Z,19Z)) (PMID 22753953); TG(18:1(9Z)/20:4(8Z,11Z,14Z,17Z)/O-18:0) (PMID 22753953); TG(18:1(9Z)/20:5(5Z,8Z,11Z,14Z,17Z)/18:1(9Z)) (PMID 22753953); TG(18:1(9Z)/20:5(5Z,8Z,11Z,14Z,17Z)/20:1(11Z)) (PMID 22753953); TG(18:1(9Z)/20:5(5Z,8Z,11Z,14Z,17Z)/20:3(5Z,8Z,11Z)) (PMID 22753953); TG(18:1(9Z)/20:5(5Z,8Z,11Z,14Z,17Z)/22:1(13Z)) (PMID 22753953); TG(18:1(9Z)/20:5(5Z,8Z,11Z,14Z,17Z)/24:1(15Z)) (PMID 22753953); TG(18:1(9Z)/20:5(5Z,8Z,11Z,14Z,17Z)/18:2(9Z,12Z)) (PMID 22753953); TG(18:1(9Z)/20:5(5Z,8Z,11Z,14Z,17Z)/18:3(6Z,9Z,12Z)) (PMID 22753953); TG(18:1(9Z)/20:5(5Z,8Z,11Z,14Z,17Z)/20:2n6) (PMID 22753953); TG(18:1(9Z)/20:5(5Z,8Z,11Z,14Z,17Z)/20:3n6) (PMID 22753953); TG(18:1(9Z)/20:5(5Z,8Z,11Z,14Z,17Z)/20:4(5Z,8Z,11Z,14Z)) (PMID 22753953); TG(18:1(9Z)/20:5(5Z,8Z,11Z,14Z,17Z)/22:2(13Z,16Z)) (PMID 22753953); TG(18:1(9Z)/20:5(5Z,8Z,11Z,14Z,17Z)/22:4(7Z,10Z,13Z,16Z)) (PMID 22753953); TG(18:1(9Z)/20:5(5Z,8Z,11Z,14Z,17Z)/22:5(4Z,7Z,10Z,13Z,16Z)) (PMID 22753953); TG(18:1(9Z)/20:5(5Z,8Z,11Z,14Z,17Z)/18:3(9Z,12Z,15Z)) (PMID 22753953); TG(18:1(9Z)/20:5(5Z,8Z,11Z,14Z,17Z)/18:4(6Z,9Z,12Z,15Z)) (PMID 22753953); TG(18:1(9Z)/20:5(5Z,8Z,11Z,14Z,17Z)/20:4(8Z,11Z,14Z,17Z)) (PMID 22753953); TG(18:1(9Z)/20:5(5Z,8Z,11Z,14Z,17Z)/20:5(5Z,8Z,11Z,14Z,17Z)) (PMID 22753953); TG(18:1(9Z)/20:5(5Z,8Z,11Z,14Z,17Z)/22:5(7Z,10Z,13Z,16Z,19Z)) (PMID 22753953); TG(18:1(9Z)/20:5(5Z,8Z,11Z,14Z,17Z)/22:6(4Z,7Z,10Z,13Z,16Z,19Z)) (PMID 22753953); TG(18:1(9Z)/20:5(5Z,8Z,11Z,14Z,17Z)/O-18:0) (PMID 22753953); TG(18:1(9Z)/22:5(7Z,10Z,13Z,16Z,19Z)/18:1(9Z)) (PMID 22753953); TG(18:1(9Z)/22:5(7Z,10Z,13Z,16Z,19Z)/20:1(11Z)) (PMID 22753953); TG(18:1(9Z)/22:5(7Z,10Z,13Z,16Z,19Z)/20:3(5Z,8Z,11Z)) (PMID 22753953); TG(18:1(9Z)/22:5(7Z,10Z,13Z,16Z,19Z)/22:1(13Z)) (PMID 22753953); TG(18:1(9Z)/22:5(7Z,10Z,13Z,16Z,19Z)/24:1(15Z)) (PMID 22753953); TG(18:1(9Z)/22:5(7Z,10Z,13Z,16Z,19Z)/18:2(9Z,12Z)) (PMID 22753953); TG(18:1(9Z)/22:5(7Z,10Z,13Z,16Z,19Z)/18:3(6Z,9Z,12Z)) (PMID 22753953); TG(18:1(9Z)/22:5(7Z,10Z,13Z,16Z,19Z)/20:2n6) (PMID 22753953); TG(18:1(9Z)/22:5(7Z,10Z,13Z,16Z,19Z)/20:3n6) (PMID 22753953); TG(18:1(9Z)/22:5(7Z,10Z,13Z,16Z,19Z)/20:4(5Z,8Z,11Z,14Z)) (PMID 22753953); TG(18:1(9Z)/22:5(7Z,10Z,13Z,16Z,19Z)/22:2(13Z,16Z)) (PMID 22753953); TG(18:1(9Z)/22:5(7Z,10Z,13Z,16Z,19Z)/22:4(7Z,10Z,13Z,16Z)) (PMID 22753953); TG(18:1(9Z)/22:5(7Z,10Z,13Z,16Z,19Z)/22:5(4Z,7Z,10Z,13Z,16Z)) (PMID 22753953); TG(18:1(9Z)/22:5(7Z,10Z,13Z,16Z,19Z)/18:3(9Z,12Z,15Z)) (PMID 22753953); TG(18:1(9Z)/22:5(7Z,10Z,13Z,16Z,19Z)/18:4(6Z,9Z,12Z,15Z)) (PMID 22753953); TG(18:1(9Z)/22:5(7Z,10Z,13Z,16Z,19Z)/20:4(8Z,11Z,14Z,17Z)) (PMID 22753953); TG(18:1(9Z)/22:5(7Z,10Z,13Z,16Z,19Z)/20:5(5Z,8Z,11Z,14Z,17Z)) (PMID 22753953); TG(18:1(9Z)/22:5(7Z,10Z,13Z,16Z,19Z)/22:5(7Z,10Z,13Z,16Z,19Z)) (PMID 22753953); TG(18:1(9Z)/22:5(7Z,10Z,13Z,16Z,19Z)/22:6(4Z,7Z,10Z,13Z,16Z,19Z)) (PMID 22753953); TG(18:1(9Z)/22:5(7Z,10Z,13Z,16Z,19Z)/O-18:0) (PMID 22753953); TG(18:1(9Z)/22:6(4Z,7Z,10Z,13Z,16Z,19Z)/18:1(9Z)) (PMID 22753953); TG(18:1(9Z)/22:6(4Z,7Z,10Z,13Z,16Z,19Z)/20:1(11Z)) (PMID 22753953); TG(18:1(9Z)/22:6(4Z,7Z,10Z,13Z,16Z,19Z)/20:3(5Z,8Z,11Z)) (PMID 22753953); TG(18:1(9Z)/22:6(4Z,7Z,10Z,13Z,16Z,19Z)/22:1(13Z)) (PMID 22753953); TG(18:1(9Z)/22:6(4Z,7Z,10Z,13Z,16Z,19Z)/24:1(15Z)) (PMID 22753953); TG(18:1(9Z)/22:6(4Z,7Z,10Z,13Z,16Z,19Z)/18:2(9Z,12Z)) (PMID 22753953); TG(18:1(9Z)/22:6(4Z,7Z,10Z,13Z,16Z,19Z)/18:3(6Z,9Z,12Z)) (PMID 22753953); TG(18:1(9Z)/22:6(4Z,7Z,10Z,13Z,16Z,19Z)/20:2n6) (PMID 22753953); TG(18:1(9Z)/22:6(4Z,7Z,10Z,13Z,16Z,19Z)/20:3n6) (PMID 22753953); TG(18:1(9Z)/22:6(4Z,7Z,10Z,13Z,16Z,19Z)/20:4(5Z,8Z,11Z,14Z)) (PMID 22753953); TG(18:1(9Z)/22:6(4Z,7Z,10Z,13Z,16Z,19Z)/22:2(13Z,16Z)) (PMID 22753953); TG(18:1(9Z)/22:6(4Z,7Z,10Z,13Z,16Z,19Z)/22:4(7Z,10Z,13Z,16Z)) (PMID 22753953); TG(18:1(9Z)/22:6(4Z,7Z,10Z,13Z,16Z,19Z)/22:5(4Z,7Z,10Z,13Z,16Z)) (PMID 22753953); TG(18:1(9Z)/22:6(4Z,7Z,10Z,13Z,16Z,19Z)/18:3(9Z,12Z,15Z)) (PMID 22753953); TG(18:1(9Z)/22:6(4Z,7Z,10Z,13Z,16Z,19Z)/18:4(6Z,9Z,12Z,15Z)) (PMID 22753953); TG(18:1(9Z)/22:6(4Z,7Z,10Z,13Z,16Z,19Z)/20:4(8Z,11Z,14Z,17Z)) (PMID 22753953); TG(18:1(9Z)/22:6(4Z,7Z,10Z,13Z,16Z,19Z)/20:5(5Z,8Z,11Z,14Z,17Z)) (PMID 22753953); TG(18:1(9Z)/22:6(4Z,7Z,10Z,13Z,16Z,19Z)/22:5(7Z,10Z,13Z,16Z,19Z)) (PMID 22753953); TG(18:1(9Z)/22:6(4Z,7Z,10Z,13Z,16Z,19Z)/22:6(4Z,7Z,10Z,13Z,16Z,19Z)) (PMID 22753953); TG(18:1(9Z)/22:6(4Z,7Z,10Z,13Z,16Z,19Z)/O-18:0) (PMID 22753953); TG(18:1(9Z)/O-18:0/18:1(9Z)) (PMID 22753953); TG(18:1(9Z)/O-18:0/20:1(11Z)) (PMID 22753953); TG(18:1(9Z)/O-18:0/20:3(5Z,8Z,11Z)) (PMID 22753953); TG(18:1(9Z)/O-18:0/22:1(13Z)) (PMID 22753953); TG(18:1(9Z)/O-18:0/24:1(15Z)) (PMID 22753953); TG(18:1(9Z)/O-18:0/18:2(9Z,12Z)) (PMID 22753953); TG(18:1(9Z)/O-18:0/18:3(6Z,9Z,12Z)) (PMID 22753953); TG(18:1(9Z)/O-18:0/20:2n6) (PMID 22753953); TG(18:1(9Z)/O-18:0/20:3n6) (PMID 22753953); TG(18:1(9Z)/O-18:0/20:4(5Z,8Z,11Z,14Z)) (PMID 22753953); TG(18:1(9Z)/O-18:0/22:2(13Z,16Z)) (PMID 22753953); TG(18:1(9Z)/O-18:0/22:4(7Z,10Z,13Z,16Z)) (PMID 22753953); TG(18:1(9Z)/O-18:0/22:5(4Z,7Z,10Z,13Z,16Z)) (PMID 22753953); TG(18:1(9Z)/O-18:0/18:3(9Z,12Z,15Z)) (PMID 22753953); TG(18:1(9Z)/O-18:0/18:4(6Z,9Z,12Z,15Z)) (PMID 22753953); TG(18:1(9Z)/O-18:0/20:4(8Z,11Z,14Z,17Z)) (PMID 22753953); TG(18:1(9Z)/O-18:0/20:5(5Z,8Z,11Z,14Z,17Z)) (PMID 22753953); TG(18:1(9Z)/O-18:0/22:5(7Z,10Z,13Z,16Z,19Z)) (PMID 22753953); TG(18:1(9Z)/O-18:0/22:6(4Z,7Z,10Z,13Z,16Z,19Z)) (PMID 22753953); TG(20:1(11Z)/14:0/20:1(11Z)) (PMID 22753953); TG(20:1(11Z)/14:0/20:3(5Z,8Z,11Z)) (PMID 22753953); TG(20:1(11Z)/14:0/22:1(13Z)) (PMID 22753953); TG(20:1(11Z)/14:0/24:1(15Z)) (PMID 22753953); TG(20:1(11Z)/14:0/18:2(9Z,12Z)) (PMID 22753953); TG(20:1(11Z)/14:0/18:3(6Z,9Z,12Z)) (PMID 22753953); TG(20:1(11Z)/14:0/20:2n6) (PMID 22753953); TG(20:1(11Z)/14:0/20:3n6) (PMID 22753953); TG(20:1(11Z)/14:0/20:4(5Z,8Z,11Z,14Z)) (PMID 22753953); TG(20:1(11Z)/14:0/22:2(13Z,16Z)) (PMID 22753953); TG(20:1(11Z)/14:0/22:4(7Z,10Z,13Z,16Z)) (PMID 22753953); TG(20:1(11Z)/14:0/22:5(4Z,7Z,10Z,13Z,16Z)) (PMID 22753953); TG(20:1(11Z)/14:0/18:3(9Z,12Z,15Z)) (PMID 22753953); TG(20:1(11Z)/14:0/18:4(6Z,9Z,12Z,15Z)) (PMID 22753953); TG(20:1(11Z)/14:0/20:4(8Z,11Z,14Z,17Z)) (PMID 22753953); TG(20:1(11Z)/14:0/20:5(5Z,8Z,11Z,14Z,17Z)) (PMID 22753953); TG(20:1(11Z)/14:0/22:5(7Z,10Z,13Z,16Z,19Z)) (PMID 22753953); TG(20:1(11Z)/14:0/22:6(4Z,7Z,10Z,13Z,16Z,19Z)) (PMID 22753953); TG(20:1(11Z)/14:0/O-18:0) (PMID 22753953); TG(20:1(11Z)/15:0/20:1(11Z)) (PMID 22753953); TG(20:1(11Z)/15:0/20:3(5Z,8Z,11Z)) (PMID 22753953); TG(20:1(11Z)/15:0/22:1(13Z)) (PMID 22753953); TG(20:1(11Z)/15:0/24:1(15Z)) (PMID 22753953); TG(20:1(11Z)/15:0/18:2(9Z,12Z)) (PMID 22753953); TG(20:1(11Z)/15:0/18:3(6Z,9Z,12Z)) (PMID 22753953); TG(20:1(11Z)/15:0/20:2n6) (PMID 22753953); TG(20:1(11Z)/15:0/20:3n6) (PMID 22753953); TG(20:1(11Z)/15:0/20:4(5Z,8Z,11Z,14Z)) (PMID 22753953); TG(20:1(11Z)/15:0/22:2(13Z,16Z)) (PMID 22753953); TG(20:1(11Z)/15:0/22:4(7Z,10Z,13Z,16Z)) (PMID 22753953); TG(20:1(11Z)/15:0/22:5(4Z,7Z,10Z,13Z,16Z)) (PMID 22753953); TG(20:1(11Z)/15:0/18:3(9Z,12Z,15Z)) (PMID 22753953); TG(20:1(11Z)/15:0/18:4(6Z,9Z,12Z,15Z)) (PMID 22753953); TG(20:1(11Z)/15:0/20:4(8Z,11Z,14Z,17Z)) (PMID 22753953); TG(20:1(11Z)/15:0/20:5(5Z,8Z,11Z,14Z,17Z)) (PMID 22753953); TG(20:1(11Z)/15:0/22:5(7Z,10Z,13Z,16Z,19Z)) (PMID 22753953); TG(20:1(11Z)/15:0/22:6(4Z,7Z,10Z,13Z,16Z,19Z)) (PMID 22753953); TG(20:1(11Z)/15:0/O-18:0) (PMID 22753953); TG(20:1(11Z)/16:0/20:1(11Z)) (PMID 22753953); TG(20:1(11Z)/16:0/20:3(5Z,8Z,11Z)) (PMID 22753953); TG(20:1(11Z)/16:0/22:1(13Z)) (PMID 22753953); TG(20:1(11Z)/16:0/24:1(15Z)) (PMID 22753953); TG(20:1(11Z)/16:0/18:2(9Z,12Z)) (PMID 22753953); TG(20:1(11Z)/16:0/18:3(6Z,9Z,12Z)) (PMID 22753953); TG(20:1(11Z)/16:0/20:2n6) (PMID 22753953); TG(20:1(11Z)/16:0/20:3n6) (PMID 22753953); TG(20:1(11Z)/16:0/20:4(5Z,8Z,11Z,14Z)) (PMID 22753953); TG(20:1(11Z)/16:0/22:2(13Z,16Z)) (PMID 22753953); TG(20:1(11Z)/16:0/22:4(7Z,10Z,13Z,16Z)) (PMID 22753953); TG(20:1(11Z)/16:0/22:5(4Z,7Z,10Z,13Z,16Z)) (PMID 22753953); TG(20:1(11Z)/16:0/18:3(9Z,12Z,15Z)) (PMID 22753953); TG(20:1(11Z)/16:0/18:4(6Z,9Z,12Z,15Z)) (PMID 22753953); TG(20:1(11Z)/16:0/20:4(8Z,11Z,14Z,17Z)) (PMID 22753953); TG(20:1(11Z)/16:0/20:5(5Z,8Z,11Z,14Z,17Z)) (PMID 22753953); TG(20:1(11Z)/16:0/22:5(7Z,10Z,13Z,16Z,19Z)) (PMID 22753953); TG(20:1(11Z)/16:0/22:6(4Z,7Z,10Z,13Z,16Z,19Z)) (PMID 22753953); TG(20:1(11Z)/16:0/O-18:0) (PMID 22753953); TG(20:1(11Z)/18:0/20:1(11Z)) (PMID 22753953); TG(20:1(11Z)/18:0/20:3(5Z,8Z,11Z)) (PMID 22753953); TG(20:1(11Z)/18:0/22:1(13Z)) (PMID 22753953); TG(20:1(11Z)/18:0/24:1(15Z)) (PMID 22753953); TG(20:1(11Z)/18:0/18:2(9Z,12Z)) (PMID 22753953); TG(20:1(11Z)/18:0/18:3(6Z,9Z,12Z)) (PMID 22753953); TG(20:1(11Z)/18:0/20:2n6) (PMID 22753953); TG(20:1(11Z)/18:0/20:3n6) (PMID 22753953); TG(20:1(11Z)/18:0/20:4(5Z,8Z,11Z,14Z)) (PMID 22753953); TG(20:1(11Z)/18:0/22:2(13Z,16Z)) (PMID 22753953); TG(20:1(11Z)/18:0/22:4(7Z,10Z,13Z,16Z)) (PMID 22753953); TG(20:1(11Z)/18:0/22:5(4Z,7Z,10Z,13Z,16Z)) (PMID 22753953); TG(20:1(11Z)/18:0/18:3(9Z,12Z,15Z)) (PMID 22753953); TG(20:1(11Z)/18:0/18:4(6Z,9Z,12Z,15Z)) (PMID 22753953); TG(20:1(11Z)/18:0/20:4(8Z,11Z,14Z,17Z)) (PMID 22753953); TG(20:1(11Z)/18:0/20:5(5Z,8Z,11Z,14Z,17Z)) (PMID 22753953); TG(20:1(11Z)/18:0/22:5(7Z,10Z,13Z,16Z,19Z)) (PMID 22753953); TG(20:1(11Z)/18:0/22:6(4Z,7Z,10Z,13Z,16Z,19Z)) (PMID 22753953); TG(20:1(11Z)/18:0/O-18:0) (PMID 22753953); TG(20:1(11Z)/20:0/20:1(11Z)) (PMID 22753953); TG(20:1(11Z)/20:0/20:3(5Z,8Z,11Z)) (PMID 22753953); TG(20:1(11Z)/20:0/22:1(13Z)) (PMID 22753953); TG(20:1(11Z)/20:0/24:1(15Z)) (PMID 22753953); TG(20:1(11Z)/20:0/18:2(9Z,12Z)) (PMID 22753953); TG(20:1(11Z)/20:0/18:3(6Z,9Z,12Z)) (PMID 22753953); TG(20:1(11Z)/20:0/20:2n6) (PMID 22753953); TG(20:1(11Z)/20:0/20:3n6) (PMID 22753953); TG(20:1(11Z)/20:0/20:4(5Z,8Z,11Z,14Z)) (PMID 22753953); TG(20:1(11Z)/20:0/22:2(13Z,16Z)) (PMID 22753953); TG(20:1(11Z)/20:0/22:4(7Z,10Z,13Z,16Z)) (PMID 22753953); TG(20:1(11Z)/20:0/22:5(4Z,7Z,10Z,13Z,16Z)) (PMID 22753953); TG(20:1(11Z)/20:0/18:3(9Z,12Z,15Z)) (PMID 22753953); TG(20:1(11Z)/20:0/18:4(6Z,9Z,12Z,15Z)) (PMID 22753953); TG(20:1(11Z)/20:0/20:4(8Z,11Z,14Z,17Z)) (PMID 22753953); TG(20:1(11Z)/20:0/20:5(5Z,8Z,11Z,14Z,17Z)) (PMID 22753953); TG(20:1(11Z)/20:0/22:5(7Z,10Z,13Z,16Z,19Z)) (PMID 22753953); TG(20:1(11Z)/20:0/22:6(4Z,7Z,10Z,13Z,16Z,19Z)) (PMID 22753953); TG(20:1(11Z)/20:0/O-18:0) (PMID 22753953); TG(20:1(11Z)/22:0/20:1(11Z)) (PMID 22753953); TG(20:1(11Z)/22:0/20:3(5Z,8Z,11Z)) (PMID 22753953); TG(20:1(11Z)/22:0/22:1(13Z)) (PMID 22753953); TG(20:1(11Z)/22:0/24:1(15Z)) (PMID 22753953); TG(20:1(11Z)/22:0/18:2(9Z,12Z)) (PMID 22753953); TG(20:1(11Z)/22:0/18:3(6Z,9Z,12Z)) (PMID 22753953); TG(20:1(11Z)/22:0/20:2n6) (PMID 22753953); TG(20:1(11Z)/22:0/20:3n6) (PMID 22753953); TG(20:1(11Z)/22:0/20:4(5Z,8Z,11Z,14Z)) (PMID 22753953); TG(20:1(11Z)/22:0/22:2(13Z,16Z)) (PMID 22753953); TG(20:1(11Z)/22:0/22:4(7Z,10Z,13Z,16Z)) (PMID 22753953); TG(20:1(11Z)/22:0/22:5(4Z,7Z,10Z,13Z,16Z)) (PMID 22753953); TG(20:1(11Z)/22:0/18:3(9Z,12Z,15Z)) (PMID 22753953); TG(20:1(11Z)/22:0/18:4(6Z,9Z,12Z,15Z)) (PMID 22753953); TG(20:1(11Z)/22:0/20:4(8Z,11Z,14Z,17Z)) (PMID 22753953); TG(20:1(11Z)/22:0/20:5(5Z,8Z,11Z,14Z,17Z)) (PMID 22753953); TG(20:1(11Z)/22:0/22:5(7Z,10Z,13Z,16Z,19Z)) (PMID 22753953); TG(20:1(11Z)/22:0/22:6(4Z,7Z,10Z,13Z,16Z,19Z)) (PMID 22753953); TG(20:1(11Z)/22:0/O-18:0) (PMID 22753953); TG(20:1(11Z)/24:0/20:1(11Z)) (PMID 22753953); TG(20:1(11Z)/24:0/20:3(5Z,8Z,11Z)) (PMID 22753953); TG(20:1(11Z)/24:0/22:1(13Z)) (PMID 22753953); TG(20:1(11Z)/24:0/24:1(15Z)) (PMID 22753953); TG(20:1(11Z)/24:0/18:2(9Z,12Z)) (PMID 22753953); TG(20:1(11Z)/24:0/18:3(6Z,9Z,12Z)) (PMID 22753953); TG(20:1(11Z)/24:0/20:2n6) (PMID 22753953); TG(20:1(11Z)/24:0/20:3n6) (PMID 22753953); TG(20:1(11Z)/24:0/20:4(5Z,8Z,11Z,14Z)) (PMID 22753953); TG(20:1(11Z)/24:0/22:2(13Z,16Z)) (PMID 22753953); TG(20:1(11Z)/24:0/22:4(7Z,10Z,13Z,16Z)) (PMID 22753953); TG(20:1(11Z)/24:0/22:5(4Z,7Z,10Z,13Z,16Z)) (PMID 22753953); TG(20:1(11Z)/24:0/18:3(9Z,12Z,15Z)) (PMID 22753953); TG(20:1(11Z)/24:0/18:4(6Z,9Z,12Z,15Z)) (PMID 22753953); TG(20:1(11Z)/24:0/20:4(8Z,11Z,14Z,17Z)) (PMID 22753953); TG(20:1(11Z)/24:0/20:5(5Z,8Z,11Z,14Z,17Z)) (PMID 22753953); TG(20:1(11Z)/24:0/22:5(7Z,10Z,13Z,16Z,19Z)) (PMID 22753953); TG(20:1(11Z)/24:0/22:6(4Z,7Z,10Z,13Z,16Z,19Z)) (PMID 22753953); TG(20:1(11Z)/24:0/O-18:0) (PMID 22753953); TG(20:1(11Z)/14:1(9Z)/20:1(11Z)) (PMID 22753953); TG(20:1(11Z)/14:1(9Z)/20:3(5Z,8Z,11Z)) (PMID 22753953); TG(20:1(11Z)/14:1(9Z)/22:1(13Z)) (PMID 22753953); TG(20:1(11Z)/14:1(9Z)/24:1(15Z)) (PMID 22753953); TG(20:1(11Z)/14:1(9Z)/18:2(9Z,12Z)) (PMID 22753953); TG(20:1(11Z)/14:1(9Z)/18:3(6Z,9Z,12Z)) (PMID 22753953); TG(20:1(11Z)/14:1(9Z)/20:2n6) (PMID 22753953); TG(20:1(11Z)/14:1(9Z)/20:3n6) (PMID 22753953); TG(20:1(11Z)/14:1(9Z)/20:4(5Z,8Z,11Z,14Z)) (PMID 22753953); TG(20:1(11Z)/14:1(9Z)/22:2(13Z,16Z)) (PMID 22753953); TG(20:1(11Z)/14:1(9Z)/22:4(7Z,10Z,13Z,16Z)) (PMID 22753953); TG(20:1(11Z)/14:1(9Z)/22:5(4Z,7Z,10Z,13Z,16Z)) (PMID 22753953); TG(20:1(11Z)/14:1(9Z)/18:3(9Z,12Z,15Z)) (PMID 22753953); TG(20:1(11Z)/14:1(9Z)/18:4(6Z,9Z,12Z,15Z)) (PMID 22753953); TG(20:1(11Z)/14:1(9Z)/20:4(8Z,11Z,14Z,17Z)) (PMID 22753953); TG(20:1(11Z)/14:1(9Z)/20:5(5Z,8Z,11Z,14Z,17Z)) (PMID 22753953); TG(20:1(11Z)/14:1(9Z)/22:5(7Z,10Z,13Z,16Z,19Z)) (PMID 22753953); TG(20:1(11Z)/14:1(9Z)/22:6(4Z,7Z,10Z,13Z,16Z,19Z)) (PMID 22753953); TG(20:1(11Z)/14:1(9Z)/O-18:0) (PMID 22753953); TG(20:1(11Z)/16:1(9Z)/20:1(11Z)) (PMID 22753953); TG(20:1(11Z)/16:1(9Z)/20:3(5Z,8Z,11Z)) (PMID 22753953); TG(20:1(11Z)/16:1(9Z)/22:1(13Z)) (PMID 22753953); TG(20:1(11Z)/16:1(9Z)/24:1(15Z)) (PMID 22753953); TG(20:1(11Z)/16:1(9Z)/18:2(9Z,12Z)) (PMID 22753953); TG(20:1(11Z)/16:1(9Z)/18:3(6Z,9Z,12Z)) (PMID 22753953); TG(20:1(11Z)/16:1(9Z)/20:2n6) (PMID 22753953); TG(20:1(11Z)/16:1(9Z)/20:3n6) (PMID 22753953); TG(20:1(11Z)/16:1(9Z)/20:4(5Z,8Z,11Z,14Z)) (PMID 22753953); TG(20:1(11Z)/16:1(9Z)/22:2(13Z,16Z)) (PMID 22753953); TG(20:1(11Z)/16:1(9Z)/22:4(7Z,10Z,13Z,16Z)) (PMID 22753953); TG(20:1(11Z)/16:1(9Z)/22:5(4Z,7Z,10Z,13Z,16Z)) (PMID 22753953); TG(20:1(11Z)/16:1(9Z)/18:3(9Z,12Z,15Z)) (PMID 22753953); TG(20:1(11Z)/16:1(9Z)/18:4(6Z,9Z,12Z,15Z)) (PMID 22753953); TG(20:1(11Z)/16:1(9Z)/20:4(8Z,11Z,14Z,17Z)) (PMID 22753953); TG(20:1(11Z)/16:1(9Z)/20:5(5Z,8Z,11Z,14Z,17Z)) (PMID 22753953); TG(20:1(11Z)/16:1(9Z)/22:5(7Z,10Z,13Z,16Z,19Z)) (PMID 22753953); TG(20:1(11Z)/16:1(9Z)/22:6(4Z,7Z,10Z,13Z,16Z,19Z)) (PMID 22753953); TG(20:1(11Z)/16:1(9Z)/O-18:0) (PMID 22753953); TG(20:1(11Z)/18:1(11Z)/20:1(11Z)) (PMID 22753953); TG(20:1(11Z)/18:1(11Z)/20:3(5Z,8Z,11Z)) (PMID 22753953); TG(20:1(11Z)/18:1(11Z)/22:1(13Z)) (PMID 22753953); TG(20:1(11Z)/18:1(11Z)/24:1(15Z)) (PMID 22753953); TG(20:1(11Z)/18:1(11Z)/18:2(9Z,12Z)) (PMID 22753953); TG(20:1(11Z)/18:1(11Z)/18:3(6Z,9Z,12Z)) (PMID 22753953); TG(20:1(11Z)/18:1(11Z)/20:2n6) (PMID 22753953); TG(20:1(11Z)/18:1(11Z)/20:3n6) (PMID 22753953); TG(20:1(11Z)/18:1(11Z)/20:4(5Z,8Z,11Z,14Z)) (PMID 22753953); TG(20:1(11Z)/18:1(11Z)/22:2(13Z,16Z)) (PMID 22753953); TG(20:1(11Z)/18:1(11Z)/22:4(7Z,10Z,13Z,16Z)) (PMID 22753953); TG(20:1(11Z)/18:1(11Z)/22:5(4Z,7Z,10Z,13Z,16Z)) (PMID 22753953); TG(20:1(11Z)/18:1(11Z)/18:3(9Z,12Z,15Z)) (PMID 22753953); TG(20:1(11Z)/18:1(11Z)/18:4(6Z,9Z,12Z,15Z)) (PMID 22753953); TG(20:1(11Z)/18:1(11Z)/20:4(8Z,11Z,14Z,17Z)) (PMID 22753953); TG(20:1(11Z)/18:1(11Z)/20:5(5Z,8Z,11Z,14Z,17Z)) (PMID 22753953); TG(20:1(11Z)/18:1(11Z)/22:5(7Z,10Z,13Z,16Z,19Z)) (PMID 22753953); TG(20:1(11Z)/18:1(11Z)/22:6(4Z,7Z,10Z,13Z,16Z,19Z)) (PMID 22753953); TG(20:1(11Z)/18:1(11Z)/O-18:0) (PMID 22753953); TG(20:1(11Z)/18:1(9Z)/20:1(11Z)) (PMID 22753953); TG(20:1(11Z)/18:1(9Z)/20:3(5Z,8Z,11Z)) (PMID 22753953); TG(20:1(11Z)/18:1(9Z)/22:1(13Z)) (PMID 22753953); TG(20:1(11Z)/18:1(9Z)/24:1(15Z)) (PMID 22753953); TG(20:1(11Z)/18:1(9Z)/18:2(9Z,12Z)) (PMID 22753953); TG(20:1(11Z)/18:1(9Z)/18:3(6Z,9Z,12Z)) (PMID 22753953); TG(20:1(11Z)/18:1(9Z)/20:2n6) (PMID 22753953); TG(20:1(11Z)/18:1(9Z)/20:3n6) (PMID 22753953); TG(20:1(11Z)/18:1(9Z)/20:4(5Z,8Z,11Z,14Z)) (PMID 22753953); TG(20:1(11Z)/18:1(9Z)/22:2(13Z,16Z)) (PMID 22753953); TG(20:1(11Z)/18:1(9Z)/22:4(7Z,10Z,13Z,16Z)) (PMID 22753953); TG(20:1(11Z)/18:1(9Z)/22:5(4Z,7Z,10Z,13Z,16Z)) (PMID 22753953); TG(20:1(11Z)/18:1(9Z)/18:3(9Z,12Z,15Z)) (PMID 22753953); TG(20:1(11Z)/18:1(9Z)/18:4(6Z,9Z,12Z,15Z)) (PMID 22753953); TG(20:1(11Z)/18:1(9Z)/20:4(8Z,11Z,14Z,17Z)) (PMID 22753953); TG(20:1(11Z)/18:1(9Z)/20:5(5Z,8Z,11Z,14Z,17Z)) (PMID 22753953); TG(20:1(11Z)/18:1(9Z)/22:5(7Z,10Z,13Z,16Z,19Z)) (PMID 22753953); TG(20:1(11Z)/18:1(9Z)/22:6(4Z,7Z,10Z,13Z,16Z,19Z)) (PMID 22753953); TG(20:1(11Z)/18:1(9Z)/O-18:0) (PMID 22753953); TG(20:1(11Z)/20:1(11Z)/20:1(11Z)) (PMID 22753953); TG(20:1(11Z)/20:1(11Z)/20:3(5Z,8Z,11Z)) (PMID 22753953); TG(20:1(11Z)/20:1(11Z)/22:1(13Z)) (PMID 22753953); TG(20:1(11Z)/20:1(11Z)/24:1(15Z)) (PMID 22753953); TG(20:1(11Z)/20:1(11Z)/18:2(9Z,12Z)) (PMID 22753953); TG(20:1(11Z)/20:1(11Z)/18:3(6Z,9Z,12Z)) (PMID 22753953); TG(20:1(11Z)/20:1(11Z)/20:2n6) (PMID 22753953); TG(20:1(11Z)/20:1(11Z)/20:3n6) (PMID 22753953); TG(20:1(11Z)/20:1(11Z)/22:2(13Z,16Z)) (PMID 22753953); TG(20:1(11Z)/20:1(11Z)/22:4(7Z,10Z,13Z,16Z)) (PMID 22753953); TG(20:1(11Z)/20:1(11Z)/22:5(4Z,7Z,10Z,13Z,16Z)) (PMID 22753953); TG(20:1(11Z)/20:1(11Z)/18:3(9Z,12Z,15Z)) (PMID 22753953); TG(20:1(11Z)/20:1(11Z)/18:4(6Z,9Z,12Z,15Z)) (PMID 22753953); TG(20:1(11Z)/20:1(11Z)/20:4(8Z,11Z,14Z,17Z)) (PMID 22753953); TG(20:1(11Z)/20:1(11Z)/20:5(5Z,8Z,11Z,14Z,17Z)) (PMID 22753953); TG(20:1(11Z)/20:1(11Z)/22:5(7Z,10Z,13Z,16Z,19Z)) (PMID 22753953); TG(20:1(11Z)/20:1(11Z)/22:6(4Z,7Z,10Z,13Z,16Z,19Z)) (PMID 22753953); TG(20:1(11Z)/20:1(11Z)/O-18:0) (PMID 22753953); TG(20:1(11Z)/20:3(5Z,8Z,11Z)/20:1(11Z)) (PMID 22753953); TG(20:1(11Z)/20:3(5Z,8Z,11Z)/20:3(5Z,8Z,11Z)) (PMID 22753953); TG(20:1(11Z)/20:3(5Z,8Z,11Z)/22:1(13Z)) (PMID 22753953); TG(20:1(11Z)/20:3(5Z,8Z,11Z)/24:1(15Z)) (PMID 22753953); TG(20:1(11Z)/20:3(5Z,8Z,11Z)/18:2(9Z,12Z)) (PMID 22753953); TG(20:1(11Z)/20:3(5Z,8Z,11Z)/18:3(6Z,9Z,12Z)) (PMID 22753953); TG(20:1(11Z)/20:3(5Z,8Z,11Z)/20:2n6) (PMID 22753953); TG(20:1(11Z)/20:3(5Z,8Z,11Z)/20:3n6) (PMID 22753953); TG(20:1(11Z)/20:3(5Z,8Z,11Z)/20:4(5Z,8Z,11Z,14Z)) (PMID 22753953); TG(20:1(11Z)/20:3(5Z,8Z,11Z)/22:2(13Z,16Z)) (PMID 22753953); TG(20:1(11Z)/20:3(5Z,8Z,11Z)/22:4(7Z,10Z,13Z,16Z)) (PMID 22753953); TG(20:1(11Z)/20:3(5Z,8Z,11Z)/22:5(4Z,7Z,10Z,13Z,16Z)) (PMID 22753953); TG(20:1(11Z)/20:3(5Z,8Z,11Z)/18:3(9Z,12Z,15Z)) (PMID 22753953); TG(20:1(11Z)/20:3(5Z,8Z,11Z)/18:4(6Z,9Z,12Z,15Z)) (PMID 22753953); TG(20:1(11Z)/20:3(5Z,8Z,11Z)/20:4(8Z,11Z,14Z,17Z)) (PMID 22753953); TG(20:1(11Z)/20:3(5Z,8Z,11Z)/20:5(5Z,8Z,11Z,14Z,17Z)) (PMID 22753953); TG(20:1(11Z)/20:3(5Z,8Z,11Z)/22:5(7Z,10Z,13Z,16Z,19Z)) (PMID 22753953); TG(20:1(11Z)/20:3(5Z,8Z,11Z)/22:6(4Z,7Z,10Z,13Z,16Z,19Z)) (PMID 22753953); TG(20:1(11Z)/20:3(5Z,8Z,11Z)/O-18:0) (PMID 22753953); TG(20:1(11Z)/22:1(13Z)/20:1(11Z)) (PMID 22753953); TG(20:1(11Z)/22:1(13Z)/20:3(5Z,8Z,11Z)) (PMID 22753953); TG(20:1(11Z)/22:1(13Z)/22:1(13Z)) (PMID 22753953); TG(20:1(11Z)/22:1(13Z)/24:1(15Z)) (PMID 22753953); TG(20:1(11Z)/22:1(13Z)/18:2(9Z,12Z)) (PMID 22753953); TG(20:1(11Z)/22:1(13Z)/18:3(6Z,9Z,12Z)) (PMID 22753953); TG(20:1(11Z)/22:1(13Z)/20:2n6) (PMID 22753953); TG(20:1(11Z)/22:1(13Z)/20:3n6) (PMID 22753953); TG(20:1(11Z)/22:1(13Z)/20:4(5Z,8Z,11Z,14Z)) (PMID 22753953); TG(20:1(11Z)/22:1(13Z)/22:2(13Z,16Z)) (PMID 22753953); TG(20:1(11Z)/22:1(13Z)/22:4(7Z,10Z,13Z,16Z)) (PMID 22753953); TG(20:1(11Z)/22:1(13Z)/22:5(4Z,7Z,10Z,13Z,16Z)) (PMID 22753953); TG(20:1(11Z)/22:1(13Z)/18:3(9Z,12Z,15Z)) (PMID 22753953); TG(20:1(11Z)/22:1(13Z)/18:4(6Z,9Z,12Z,15Z)) (PMID 22753953); TG(20:1(11Z)/22:1(13Z)/20:4(8Z,11Z,14Z,17Z)) (PMID 22753953); TG(20:1(11Z)/22:1(13Z)/20:5(5Z,8Z,11Z,14Z,17Z)) (PMID 22753953); TG(20:1(11Z)/22:1(13Z)/22:5(7Z,10Z,13Z,16Z,19Z)) (PMID 22753953); TG(20:1(11Z)/22:1(13Z)/22:6(4Z,7Z,10Z,13Z,16Z,19Z)) (PMID 22753953); TG(20:1(11Z)/22:1(13Z)/O-18:0) (PMID 22753953); TG(20:1(11Z)/24:1(15Z)/20:1(11Z)) (PMID 22753953); TG(20:1(11Z)/24:1(15Z)/20:3(5Z,8Z,11Z)) (PMID 22753953); TG(20:1(11Z)/24:1(15Z)/22:1(13Z)) (PMID 22753953); TG(20:1(11Z)/24:1(15Z)/24:1(15Z)) (PMID 22753953); TG(20:1(11Z)/24:1(15Z)/18:2(9Z,12Z)) (PMID 22753953); TG(20:1(11Z)/24:1(15Z)/18:3(6Z,9Z,12Z)) (PMID 22753953); TG(20:1(11Z)/24:1(15Z)/20:2n6) (PMID 22753953); TG(20:1(11Z)/24:1(15Z)/20:3n6) (PMID 22753953); TG(20:1(11Z)/24:1(15Z)/20:4(5Z,8Z,11Z,14Z)) (PMID 22753953); TG(20:1(11Z)/24:1(15Z)/22:2(13Z,16Z)) (PMID 22753953); TG(20:1(11Z)/24:1(15Z)/22:4(7Z,10Z,13Z,16Z)) (PMID 22753953); TG(20:1(11Z)/24:1(15Z)/22:5(4Z,7Z,10Z,13Z,16Z)) (PMID 22753953); TG(20:1(11Z)/24:1(15Z)/18:3(9Z,12Z,15Z)) (PMID 22753953); TG(20:1(11Z)/24:1(15Z)/18:4(6Z,9Z,12Z,15Z)) (PMID 22753953); TG(20:1(11Z)/24:1(15Z)/20:4(8Z,11Z,14Z,17Z)) (PMID 22753953); TG(20:1(11Z)/24:1(15Z)/20:5(5Z,8Z,11Z,14Z,17Z)) (PMID 22753953); TG(20:1(11Z)/24:1(15Z)/22:5(7Z,10Z,13Z,16Z,19Z)) (PMID 22753953); TG(20:1(11Z)/24:1(15Z)/22:6(4Z,7Z,10Z,13Z,16Z,19Z)) (PMID 22753953); TG(20:1(11Z)/24:1(15Z)/O-18:0) (PMID 22753953); TG(20:1(11Z)/18:2(9Z,12Z)/20:1(11Z)) (PMID 22753953)